One subsystem of 2702.483 (emmamglass/bacterialvaginosis_interactions), a genome-scale metabolic model of Gardnerella vaginalis: 4 reactions and 6 genes.
The model file names no subsystems; reactions are grouped by the subsystem or pathway that their identifiers have in BiGG, VMH, KEGG or MetaCyc, so a group may be only a fragment of its pathway.
The model names genes by KEGG entries, such as psyh:D0S48_18060. These are probably homologs, not this organism's own genes.

- Selenite + 3 NADPH + 4 H+ ⇌ Selenide + 3 H2O + 3 NADP in the cytosol. Hydrogen selenide:NADP+ oxidoreductase (EC 1.8.1.-, 1.8.1.9), encoded by psyh:D0S48_18060 or gvg:HMPREF0421_20118 or tsm:ASU32_13775.
- Methylselenic acid + 2 NADPH + 3 H+ ⇌ Methaneselenol + 2 H2O + 2 NADP in the cytosol. methaneselenol:NADP+ oxidoreductase (EC 1.8.1.9), encoded by psyh:D0S48_18060 or gvg:HMPREF0421_20118 or tsm:ASU32_13775.
- Selenate + ATP ⇌ PPi + Adenylylselenate in the cytosol. ATP:selenate adenylyltransferase (EC 2.7.7.4), encoded by gak:X907_0578 or rpe:RPE_1761.
- 5-Methyltetrahydropteroyltri-L-glutamate + Selenohomocysteine ⇌ Tetrahydropteroyltri-L-glutamate + Selenomethionine in the cytosol. 5-methyltetrahydropteroyltri-L-glutamate:L-selenohomocysteine Se-methyltransferase (EC 2.1.1.13, 2.1.1.14), encoded by daa:AKL17_2636.

Genes: psyh:D0S48_18060, gvg:HMPREF0421_20118, tsm:ASU32_13775, gak:X907_0578, rpe:RPE_1761, daa:AKL17_2636

Subsystem: Selenocompound metabolism